Tyrosine metabolism in Escherichia coli HM65
Subsystem of AGORA2 Escherichia coli HM65, a genome-scale metabolic model of Escherichia coli HM65, version 2.01. It holds 7 reactions and 22 genes.

1. 3, 4-Dihydroxyphenylethyleneglycol:NAD+ Oxidoreductase, EC 1.1.1.1
   3,4-Dihydroxymandelaldehyde + H+ + NADH <=> 3,4-Dihydroxyphenylethyleneglycol + NAD+  (cytosol)
   Genes: WP_001519241.1 or WP_000234751.1 or WP_000737378.1 or HM65_RS14665 or HM65_RS23235 or WP_001058819.1 or HM65_RS09915 or HM65_RS13545 or HM65_RS04645 or HM65_RS21615 or HM65_RS16755

2. 3-Maleylpyruvate cis-trans-isomerase
   Maleylpyruvate <=> 3-Fumarylpyruvate  (cytosol)
   Genes: WP_000861339.1

3. prephenate dehydrogenase, EC 1.3.1.12
   NAD+ + Prephenate => 3-(4-hydroxyphenyl)pyruvate + CO2 + NADH  (cytosol)
   Genes: HM65_RS23095 or HM65_RS22790

4. 4-Hydroxyphenylpyruvate:Oxygen Oxidoreductase, EC 1.13.11.27
   3-(4-hydroxyphenyl)pyruvate + O2 => CO2 + homogentisate  (cytosol)
   Genes: HM65_RS17065 or HM65_RS17065

5. 4-Hydroxyphenylpyruvate:oxygen oxidoreductase (decarboxylating)
   2 3-(4-hydroxyphenyl)pyruvate + O2 => 2 4-hydroxyphenylacetate + 2 CO2  (cytosol)
   Genes: WP_000815373.1

6. Tyrosine Transaminase, EC 2.6.1.1, 2.6.1.5, 2.6.1.57, 2.6.1.9
   2-Oxoglutarate + L-tyrosine <=> 3-(4-hydroxyphenyl)pyruvate + L-glutamate  (cytosol)
   Genes: (HM65_RS03380 or HM65_RS21980 or HM65_RS21905 or WP_000462681.1) or HM65_RS17945 or (unknown gene and HM65_RS18895)

7. PrephenateNADP+ oxidoreductase(decarboxylating), EC 1.3.1.13
   NADP+ + Prephenate => 3-(4-hydroxyphenyl)pyruvate + CO2 + NADPH  (cytosol)
   Genes: HM65_RS22790 or HM65_RS23095